Holdemania filiformis VPI J1-31B-1, DSM 12042 (opencobra/cobratoolbox): Alanine and aspartate metabolism
Organism: Holdemania filiformis
7 reactions and 12 genes.

reaction | equation | compartment | EC | gene rule | PMID
Alanine Racemase | L-alanine ⇌ D-alanine | cytosol | 5.1.1.1 | 545696.5.peg.1851 or 545696.5.peg.3498 | -
D-alanine--D-alanine ligase (EC 6.3.2.4) | 2 D-alanine + ATP → ADP + D-Alanyl-D-alanine + H+ + phosphate | cytosol | - | 545696.5.peg.1850 or 545696.5.peg.3437 | -
Asparagine Synthase (Glutamine-Hydrolysing) | L-aspartate(1-) + ATP + L-glutamine + H2O → AMP + L-asparagine + L-glutamate(1-) + H+ + Diphosphate | cytosol | 6.3.5.4 | 545696.5.peg.2844 | -
L-Asparagine Amidohydrolase / Cyanoamino Acid Metabolism / Nitrogen Metabolism Ec:3.5.1.1 Ec:3.5.1.38 | L-asparagine + H2O → L-aspartate(1-) + Ammonium | cytosol | - | 545696.5.peg.3376 | -
asparagine synthetase | L-aspartate(1-) + ATP + Ammonium → AMP + L-asparagine + H+ + Diphosphate | cytosol | 6.3.1.1, 6.3.5.4 | 545696.5.peg.2593 | -
L-aspartase | L-aspartate(1-) → Fumarate + Ammonium | cytosol | 4.3.1.1 | 545696.5.peg.2455 | -
Aspartate Transaminase | 2-Oxoglutarate + L-aspartate(1-) ⇌ L-glutamate(1-) + Oxaloacetate | cytosol | 2.6.1.1 | 545696.5.peg.2195 or 545696.5.peg.2196 or 545696.5.peg.472 or 545696.5.peg.694 | -

Genes: 545696.5.peg.1850, 545696.5.peg.3437, 545696.5.peg.1851, 545696.5.peg.3498, 545696.5.peg.2844, 545696.5.peg.2593, 545696.5.peg.2455, 545696.5.peg.2195, 545696.5.peg.2196, 545696.5.peg.472, 545696.5.peg.694, 545696.5.peg.3376